A KEGG organism pathway
Organism: Bartonella heixiaziensis (Prokaryotes > Bacteria > Alphaproteobacteria > Bartonella)
Genes are placed on KEGG's reference pathway by orthology. The organism may not use every step.
Only part of this genome's gene assignments is listed here.

Reaction sequence 1 (genes listed for only part of it):
(1) Glycerone phosphate <=> D-Glyceraldehyde 3-phosphate. D-Glyceraldehyde 3-phosphate <=> Glycerone phosphate (R01015, EC 5.3.1.1). Catalysed by triosephosphate isomerase (TIM): tpiA (ACRPOS_002260).
(2) D-Glyceraldehyde 3-phosphate <=> 3-Phospho-D-glyceroyl phosphate. D-Glyceraldehyde 3-phosphate + Orthophosphate + NAD+ <=> 3-Phospho-D-glyceroyl phosphate + NADH + H+ (R01061, EC 1.2.1.12). Catalysed by glyceraldehyde 3-phosphate dehydrogenase (phosphorylating): gap (ACRPOS_007750).
(3) 3-Phospho-D-glyceroyl phosphate <=> 3-Phospho-D-glycerate. Reaction R01512.
(4) 3-Phospho-D-glycerate <=> 2-Phospho-D-glycerate. 2-Phospho-D-glycerate <=> 3-Phospho-D-glycerate (R01518, EC 5.4.2.11). Catalysed by 2,3-bisphosphoglycerate-dependent phosphoglycerate mutase: ACRPOS_005905.
(5) 2-Phospho-D-glycerate <=> Phosphoenolpyruvate. Reaction R00658.
(6) Phosphoenolpyruvate => Pyruvate. ATP + Pyruvate <=> ADP + Phosphoenolpyruvate (R00200, EC 2.7.1.40). Catalysed by pyruvate kinase: pyk (ACRPOS_007800).

Reaction sequence 2 (genes listed for only part of it):
(1) Glycine + Lipoylprotein => [Protein]-S8-aminomethyldihydrolipoyllysine + CO2. Reaction R03425.
(2) [Protein]-S8-aminomethyldihydrolipoyllysine + Tetrahydrofolate <=> Dihydrolipoylprotein + 5,10-Methylenetetrahydrofolate + Ammonia (R04125, EC 2.1.2.10). Catalysed by glycine cleavage system T protein (aminomethyltransferase): gcvT (ACRPOS_006380).
(3) Dihydrolipoylprotein => Lipoylprotein. Dihydrolipoylprotein + NAD+ <=> Lipoylprotein + NADH + H+ (R03815, EC 1.8.1.4). Catalysed by dihydrolipoyl dehydrogenase: lpdA (ACRPOS_002315), lpdA (ACRPOS_008475).
(4) From the substrate of step 2: Glycine + Tetrahydrofolate => Ammonia + 5,10-Methylenetetrahydrofolate. Glycine + Tetrahydrofolate + NAD+ <=> 5,10-Methylenetetrahydrofolate + Ammonia + CO2 + NADH + H+ (R01221, EC 1.4.1.27). Catalysed by dihydrolipoyl dehydrogenase: lpdA; glycine cleavage system T protein (aminomethyltransferase): gcvT.

Reaction sequence 3 (genes listed for only part of it):
(1) beta-D-Glucose 6-phosphate => D-Glucono-1,5-lactone 6-phosphate. beta-D-Glucose 6-phosphate + NADP+ <=> D-Glucono-1,5-lactone 6-phosphate + NADPH + H+ (R02736, EC 1.1.1.363, 1.1.1.49). Catalysed by glucose-6-phosphate 1-dehydrogenase: zwf (ACRPOS_001325).
(2) D-Glucono-1,5-lactone 6-phosphate => 6-Phospho-D-gluconate. Reaction R02035.
(3) 6-Phospho-D-gluconate => 2-Dehydro-3-deoxy-6-phospho-D-gluconate. 6-Phospho-D-gluconate <=> 2-Dehydro-3-deoxy-6-phospho-D-gluconate + H2O (R02036, EC 4.2.1.12). Catalysed by phosphogluconate dehydratase: edd (ACRPOS_001335).
(4) 2-Dehydro-3-deoxy-6-phospho-D-gluconate <=> D-Glyceraldehyde 3-phosphate + Pyruvate. Reaction R05605.

Further reactions:
Acetyl-CoA => Malonyl-CoA. ATP + Acetyl-CoA + HCO3- <=> ADP + Orthophosphate + Malonyl-CoA (R00742, EC 6.4.1.2). Catalysed by acetyl-CoA carboxylase, biotin carboxylase subunit: accC (ACRPOS_003325); acetyl-CoA carboxylase carboxyl transferase subunit beta: accD (ACRPOS_008755).
Fumarate <=> (S)-Malate. (S)-Malate <=> Fumarate + H2O (R01082, EC 4.2.1.2). Catalysed by fumarate hydratase, class II: fumC (ACRPOS_006815).
Succinate <=> Succinyl-CoA. ATP + Succinate + CoA <=> ADP + Orthophosphate + Succinyl-CoA (R00405, EC 6.2.1.5). Catalysed by succinyl-CoA synthetase alpha subunit: sucD (ACRPOS_008490); succinyl-CoA synthetase beta subunit: sucC (ACRPOS_008495).
D-Ribose 5-phosphate <=> D-Ribulose 5-phosphate (R01056, EC 5.3.1.6). Catalysed by ribose 5-phosphate isomerase A: rpiA (ACRPOS_002640).
Pyruvate => Phosphoenolpyruvate. ATP + Pyruvate + Orthophosphate <=> AMP + Phosphoenolpyruvate + Diphosphate (R00206, EC 2.7.9.1). Catalysed by pyruvate, orthophosphate dikinase: ppdK (ACRPOS_001650).
beta-D-Glucose 6-phosphate => D-Glucono-1,5-lactone 6-phosphate. beta-D-Glucose 6-phosphate + NAD+ <=> D-Glucono-1,5-lactone 6-phosphate + NADH + H+ (R10907, EC 1.1.1.363). Catalysed by glucose-6-phosphate 1-dehydrogenase: zwf.
Acetate => Acetyl-CoA. ATP + Acetate + CoA <=> AMP + Diphosphate + Acetyl-CoA (R00235, EC 6.2.1.1). Catalysed by acetyl-CoA synthetase: acs (ACRPOS_007945).
10-Formyltetrahydrofolate => 5,10-Methenyltetrahydrofolate. 5,10-Methenyltetrahydrofolate + H2O <=> 10-Formyltetrahydrofolate + H+ (R01655, EC 3.5.4.9). Catalysed by methylenetetrahydrofolate dehydrogenase (NADP+) / methenyltetrahydrofolate cyclohydrolase: folD (ACRPOS_001340).
5,10-Methenyltetrahydrofolate => 5,10-Methylenetetrahydrofolate. 5,10-Methylenetetrahydrofolate + NADP+ <=> 5,10-Methenyltetrahydrofolate + NADPH (R01220, EC 1.5.1.5). Catalysed by methylenetetrahydrofolate dehydrogenase (NADP+) / methenyltetrahydrofolate cyclohydrolase: folD.
Pyruvate => Acetyl-CoA. Pyruvate + CoA + NAD+ <=> Acetyl-CoA + CO2 + NADH + H+ (R00209, EC 1.2.1.104). Catalysed by dihydrolipoyl dehydrogenase: lpdA.
2-Oxoglutarate => Succinyl-CoA. 2-Oxoglutarate + CoA + NAD+ <=> Succinyl-CoA + CO2 + NADH + H+ (R08549, EC 1.2.1.105). Catalysed by dihydrolipoyl dehydrogenase: lpdA; 2-oxoglutarate dehydrogenase E2 component (dihydrolipoamide succinyltransferase): odhB (ACRPOS_008480).
L-Serine => Ammonia + Pyruvate. L-Serine <=> Pyruvate + Ammonia (R00220, EC 4.3.1.19). Catalysed by threonine dehydratase: ilvA (ACRPOS_003300).

Name of this pathway: Carbon metabolism - Bartonella heixiaziensis
KEGG pathway bhx01200
Class: Pathway map

Modules complete in this genome:
Citrate cycle, second carbon oxidation, 2-oxoglutarate => oxaloacetate (M00011)
Pentose phosphate pathway, non-oxidative phase, fructose-6P => ribose-5P (M00007)
